AGORA2 Escherichia coli MP021017 12: Glycine, serine, alanine, and threonine metabolism
Organism: Escherichia coli MP021017 12
21 reactions and 37 genes.

1. aspartate kinase, irreversible
   L-aspartate + ATP => 4-Phospho-L-aspartate + ADP  (cytosol)
   Genes: 1116111.3.4014.peg or 1116111.3.4093.peg or 1116111.3.4471.peg

2. aspartate-semialdehyde dehydrogenase, EC 1.2.1.11
   L-Aspartate 4-semialdehyde + NADP+ + phosphate <=> 4-Phospho-L-aspartate + H+ + NADPH  (cytosol)
   Genes: 1116111.3.2299_2.peg or 1116111.3.3472_2.peg

3. choline dehydrogenase, EC 1.1.1.-, 1.1.1.1
   Choline + NAD+ => betaine aldehyde + H+ + NADH  (cytosol)
   Genes: (ECMP02101712_RS21665 or WP_001408353.1) or (ECMP02101712_RS21600 or ECMP02101712_RS02190 or ECMP02101712_RS17150 or ECMP02101712_RS16035 or ECMP02101712_RS05605 or WP_000855625.1)

4. betaine-aldehyde dehydrogenase, EC 1.2.1.8
   betaine aldehyde + H2O + NAD+ => glycine betaine + 2 H+ + NADH  (cytosol)
   Genes: ECMP02101712_RS21660

5. betaine-aldehyde dehydrogenase, EC 1.2.1.8
   betaine aldehyde + H2O + NADP+ => glycine betaine + 2 H+ + NADPH  (cytosol)
   Genes: ECMP02101712_RS21660

6. homoserine dehydrogenase (NADH), EC 1.1.1.3
   L-homoserine + NAD+ <=> L-Aspartate 4-semialdehyde + H+ + NADH  (cytosol)
   Genes: 1116111.3.4014_1.peg or 1116111.3.4471_1.peg

7. homoserine dehydrogenase (NADPH), EC 1.1.1.3
   L-homoserine + NADP+ <=> L-Aspartate 4-semialdehyde + H+ + NADPH  (cytosol)
   Genes: 1116111.3.4014.peg or 1116111.3.4471.peg

8. homoserine kinase, EC 2.7.1.39
   ATP + L-homoserine => ADP + H+ + O-phosphonato-L-homoserine(2-)  (cytosol)
   Genes: 1116111.3.4472_6.peg

9. Threonine Synthase, EC 4.2.3.1
   H2O + O-phosphonato-L-homoserine(2-) => phosphate + L-threonine  (cytosol)
   Genes: 1116111.3.4473.peg

10. Threonine aldolase
   L-threonine => Acetaldehyde + Glycine  (cytosol)
   Genes: 1116111.3.795.peg

11. glycine-cleavage complex, EC 1.4.4.2
   Glycine + H+ + Lipoylprotein => S-Aminomethyldihydrolipoylprotein + CO2  (cytosol)
   Genes: ECMP02101712_RS09220

12. glycine cleavage complex, EC 2.1.2.10
   S-Aminomethyldihydrolipoylprotein + 5,6,7,8-Tetrahydrofolate => Dihydrolipolprotein + 5,10-Methylenetetrahydrofolate + Ammonium  (cytosol)
   Genes: (ECMP02101712_RS09210 and ECMP02101712_RS09215) or (ECMP02101712_RS11205 or WP_001028614.1)

13. glycine-cleavage complex, EC 1.8.1.4
   Dihydrolipolprotein + NAD+ => H+ + Lipoylprotein + NADH  (cytosol)
   Genes: ECMP02101712_RS22305 or (ECMP02101712_RS09220 and ECMP02101712_RS09215) or (unknown gene and ECMP02101712_RS09215 and unknown gene)

14. Glycine Hydroxymethyltransferase, Reversible, EC 2.1.2.1
   L-serine + 5,6,7,8-Tetrahydrofolate <=> Glycine + H2O + 5,10-Methylenetetrahydrofolate  (cytosol)
   Genes: 1116111.3.2520.peg

15. glycine C-acetyltransferase, EC 2.3.1.29
   Acetyl-CoA + Glycine <=> L-2-amino-3-oxobutanoic acid + CoA  (cytosol)
   Genes: 1116111.3.3019_5.peg or 1116111.3.3675_4.peg

16. L-threonine dehydrogenase, EC 1.1.1.103
   NAD+ + L-threonine => L-2-amino-3-oxobutanoic acid + H+ + NADH  (cytosol)
   Genes: 1116111.3.3674.peg

17. L-Threonine Deaminase, EC 4.3.1.19
   L-threonine => 2-Oxobutanoate + Ammonium  (cytosol)
   Genes: 1116111.3.3160_2.peg or 1116111.3.3845_3.peg

18. O-carbamoyl-L-serine ammonia-lyase (decarboxylating; pyruvate-forming)
   H2O + H+ + O-Carbamoyl-L-serine <=> CO2 + 2 Ammonium + Pyruvate  (cytosol)
   Genes: WP_001685540.1 or WP_001410988.1

19. Phosphoserine Transaminase, EC 2.6.1.52
   3-phosphonatooxypyruvate(3-) + L-glutamate => 2-Oxoglutarate + O-Phospho-L-serine  (cytosol)
   Genes: 1116111.3.834_2.peg

20. Phosphoserine Phosphatase (L-Serine), EC 3.1.3.3
   H2O + O-Phospho-L-serine => phosphate + L-serine  (cytosol)
   Genes: 1116111.3.4455_4.peg

21. d_Serine deaminase, EC 4.3.1.18
   D-serine => Ammonium + Pyruvate  (cytosol)
   Genes: ECMP02101712_RS11745 or WP_001685268.1

Genes: 1116111.3.2299_2.peg, 1116111.3.3472_2.peg, 1116111.3.4014.peg, 1116111.3.4093.peg, 1116111.3.4471.peg, ECMP02101712_RS21660, ECMP02101712_RS21665, WP_001408353.1, ECMP02101712_RS21600, ECMP02101712_RS02190, ECMP02101712_RS17150, ECMP02101712_RS16035, ECMP02101712_RS05605, WP_000855625.1, ECMP02101712_RS09220, ECMP02101712_RS09210, ECMP02101712_RS09215, ECMP02101712_RS11205, WP_001028614.1, ECMP02101712_RS22305, 1116111.3.2520.peg, 1116111.3.3019_5.peg, 1116111.3.3675_4.peg, 1116111.3.4014_1.peg, 1116111.3.4471_1.peg, 1116111.3.4472_6.peg, WP_001685540.1, WP_001410988.1, 1116111.3.834_2.peg, 1116111.3.4455_4.peg, ECMP02101712_RS11745, WP_001685268.1, 1116111.3.795.peg, 1116111.3.3674.peg, 1116111.3.3160_2.peg, 1116111.3.3845_3.peg, 1116111.3.4473.peg